# De Novo Triacylglycerol Biosynthesis TG(15:0/22:2(13Z,16Z)/24:0) (SMP0017385, PW018260)

Organism: Homo sapiens
Category: Metabolite Pathway / Metabolic

## Description
A triglyceride (TG, triacylglycerol, TAG, or triacylglyceride) is an ester derived from glycerol and three fatty acids. Triglycerides are the main constituents of body fat in humans and other animals, as well as vegetable fat. They are also present in the blood to enable the bidirectional transference of adipose fat and blood glucose from the liver, and are a major component of human skin oils. (Wikipedia) De novo biosynthesis of triglycerides is also known as the phosphatidic acid pathway, and it is mainly associated with the liver and adipose tissue. All membrane-localized enzymes are coloured dark green in the image. First, dihydroxyacetone phosphate (or glycerone phosphate) from glycolysis is used by the cytosolic enzyme glycerol-3-phosphate dehydrogenase [NAD(+)] to synthesize sn-glycerol 3-phosphate. Second, the mitochondrial outer membrane enzyme glycerol-3-phosphate acyltransferase esterifies an acyl-group to the sn-1 position of sn-glycerol 3-phosphate to form 1-acyl-sn-glycerol 3-phosphate (lysophosphatidic acid or LPA). The next three steps are localized to the endoplasmic reticulum membrane. The enzyme 1-acyl-sn-glycerol-3-phosphate acyltransferase converts LPA into phosphatidic acid (1,2-diacyl-sn-glycerol 3-phosphate) by esterifying an acyl-group to the sn-2 position of the glycerol backbone. Next, magnesium-dependent phosphatidate phosphatase catalyzes the conversion of phosphatidic acid into diacylglycerol. Last, the enzyme diacylglycerol O-acyltransferase synthesizes triacylglycerol from diacylglycerol and a fatty acyl-CoA.

## Reactions
1. NADH + Dihydroxyacetone phosphate + Hydrogen Ion => NAD + Glycerol 3-phosphate; enzyme: Glycerol-3-phosphate dehydrogenase [NAD(+)], cytoplasmic (GPD1)
2. Pentadecanoyl-CoA + Glycerol 3-phosphate => Coenzyme A + LPA(15:0/0:0); enzyme: Glycerol-3-phosphate acyltransferase 1, mitochondrial (GPAM)
3. LPA(15:0/0:0) + Docosadienoyl-CoA => Coenzyme A + PA(15:0/22:2(13Z,16Z)); enzyme: 1-acyl-sn-glycerol-3-phosphate acyltransferase alpha (AGPAT1)
4. Water + PA(15:0/22:2(13Z,16Z)) => DG(15:0/22:2(13Z,16Z)/0:0) + Phosphate; enzyme: Phosphatidate phosphatase LPIN1 (LPIN1)
5. Tetracosanoyl-CoA + DG(15:0/22:2(13Z,16Z)/0:0) => Coenzyme A + TG(15:0/22:2(13Z,16Z)/24:0); enzyme: Diacylglycerol O-acyltransferase 1 (DGAT1)

## Linked pathways
Glycolysis via Dihydroxyacetone phosphate

## Proteins
Glycerol-3-phosphate acyltransferase 1, mitochondrial (GPAM, Q9HCL2); Glycerol-3-phosphate dehydrogenase [NAD(+)], cytoplasmic (GPD1, P21695); 1-acyl-sn-glycerol-3-phosphate acyltransferase alpha (AGPAT1, Q99943); Diacylglycerol O-acyltransferase 1 (DGAT1, O75907); Phosphatidate phosphatase LPIN1 (LPIN1, Q14693)

## Metabolites
Coenzyme A; DG(15:0/22:2(13Z,16Z)/0:0); Dihydroxyacetone phosphate; Docosadienoyl-CoA; Glycerol 3-phosphate; Hydrogen Ion; LPA(15:0/0:0); NAD; NADH; PA(15:0/22:2(13Z,16Z)); Pentadecanoyl-CoA; Phosphate; TG(15:0/22:2(13Z,16Z)/24:0); Tetracosanoyl-CoA; Water

## References
PMID 18238778, PMID 21873652, PMID 16214399, PMID 8944226, PMID 24549054, PMID 7772607, PMID 14702039, PMID 17974005